One subsystem of Lactobacillus acidophilus DSM 9126 (Tjmoutinho/Lactobacillus), a genome-scale metabolic model of Lactobacillus acidophilus DSM 9126: 3 reactions and 3 genes.
The model file names no subsystems; reactions are grouped by the subsystem or pathway that their identifiers have in BiGG, VMH, KEGG or MetaCyc, so a group may be only a fragment of its pathway.

1. L-cysteinylglycine dipeptidase, EC 3.4.11.1, 3.4.11.2, 3.4.11.23
   H2O + Cys-Gly <=> Glycine + L-Cysteine  (cytosol)
   Genes: 1226676_._3_._peg_._254 or 1226676_._3_._peg_._968

2. glutathione gamma-glutamylaminopeptidase, EC 2.3.2.2, 3.4.19.13
   L-Glutamate + Cys-Gly => H2O + GSH  (cytosol)

3. Thiosulfate:thiol sulfurtransferase, EC 2.8.1.3
   2 GSH + H2S2O3 <=> H+ + Sulfite + Oxidized glutathione + H2S  (cytosol)
   Genes: 1226676_._3_._peg_._823

Subsystem: Glutathione metabolism